Path2Models BMID000000140211: Reactions with no subsystem (part 3 of 4)
Organism: Pelagibacter sp. (strain IMCC9063)
543 reactions and 288 genes.

- H(+) + NADPH + acetoacetyl-CoA <-> (R)-3-hydroxybutanoyl-CoA(4-) + NADP(+) in the intracellular. MNXR63284_i (EC 1.1.1.36), encoded by MetaCyc_GHAA_950_MONOMER.
- a quinone + NADPH <-> NADP(+) + semiquinone in the intracellular. NADPH2:quinone oxidoreductase (EC 1.6.5.5), encoded by MetaCyc_GHAA_1346_MONOMER.
- a (1'-hydroxy-3',5'-dioxo-2'-(3''-oxobutanoyl)cyclohexyl)-3,5-dioxohexanethioate-[PKS-acp] + NADPH <-> a (1',5'-dihydroxy-3'-oxo-2'-(3''-oxobutanoyl)cyclohexyl)-3,5-dioxohexanethioate-[PKS-acp] + NADP(+) in the intracellular. MNXR24381_i (EC 1.3.1.-), encoded by MetaCyc_GHAA_444_MONOMER.
- (4S)-4-hydroxy-2,3,4,5-tetrahydro-(2S)-dipicolinate + NADPH + H(+) <-> (S)-2,3,4,5-tetrahydrodipicolinate(2-) + NADP(+) + H2O in the intracellular. RXN-14014, encoded by MetaCyc_GHAA_442_MONOMER.
- H(+) + (S)-2-hydroxy-2-ethyl-3-oxobutanoate + NADPH <-> (2R,3R)-2,3-dihydroxy-3-methylpentanoate + NADP(+) in the intracellular. MNXR3146_i (EC 1.1.1.86), encoded by MetaCyc_GHAA_1_MONOMER.
- H2O + 3-demethylubiquinol-8 + an oxidized electron acceptor <-> 5-methoxy-2-methyl-3-octaprenylhydroquinone + AH2 + dioxygen in the intracellular. MNXR62055_i (EC 1.14.-.-), encoded by MetaCyc_GHAA_524_MONOMER.
- H2O + a D-amino acid + an oxidized electron acceptor <-> H(+) + NH4(+) + AH2 + a 2-oxocarboxylate in the intracellular. D-amino-acid:(acceptor) oxidoreductase (deaminating) (EC 1.4.99.1), encoded by MetaCyc_GHAA_180_MONOMER.
- 2 H(+) + carbamoyl phosphate(2-) + 2 ADP + phosphate <-> NH4(+) + 2 ATP + bicarbonate in the intracellular. R07641 (EC 6.3.4.16, 6.3.5.5), encoded by MetaCyc_GHAA_754_MONOMER or MetaCyc_GHAA_755_MONOMER.
- H2O + monocarboxylic acid amide <-> H(+) + NH4(+) + fatty acid anion in the intracellular. Monocarboxylic acid amide amidohydrolase (EC 3.5.1.4), encoded by MetaCyc_GHAA_99_MONOMER or MetaCyc_GHAA_466_MONOMER.
- H2O + fatty aldehyde + NAD(+) <-> H(+) + NADH(2-) + fatty acid anion in the intracellular. MNXR63220_i (EC 1.2.1.3), encoded by MetaCyc_GHAA_184_MONOMER or MetaCyc_GHAA_185_MONOMER or MetaCyc_GHAA_634_MONOMER or MetaCyc_GHAA_867_MONOMER or MetaCyc_GHAA_1350_MONOMER.
- H(+) + fatty acid anion + a primary alcohol <-> carboxylic ester + H2O in the intracellular. Carboxylic-ester hydrolase (EC 3.1.1.1), encoded by MetaCyc_GHAA_522_MONOMER.
- H(+) + NADH(2-) + a trans hex-2-enoyl-[acp] <-> a hexanoyl-[acp] + NAD(+) in the intracellular. MNXR23949_i (EC 1.3.1.9), no gene assigned.
- H(+) + a hexanoyl-[acp] + malonyl-CoA <-> CoA + CO(2) + a 3-oxo-octanoyl-[acp] in the intracellular. MNXR63793_i (EC 2.3.1.41), encoded by MetaCyc_GHAA_342_MONOMER.
- 2 H(+) + 2-Methyl-4-amino-5-hydroxymethylpyrimidine diphosphate + 2-(2-carboxy-4-methylthiazol-5-yl)ethyl phosphate <-> diphosphate(3-) + CO(2) + thiamine(1+) monophosphate(2-) in the intracellular. MNXR62640_i (EC 2.5.1.3), encoded by MetaCyc_GHAA_1469_MONOMER.
- H(+) + formate <-> CO(2) + H2 in the intracellular. R09094, encoded by MetaCyc_GHAA_1029_MONOMER.
- H(+) + 1-carboxylatovinyl carboxylatophosphonate(3-) <-> CO(2) + 3-[hydroxy(oxido)phosphoranyl]pyruvate(2-) in the intracellular. 1-Carboxyvinyl carboxyphosphonate phosphorylmutase (decarboxylating) (EC 2.7.8.23), encoded by MetaCyc_GHAA_258_MONOMER or MetaCyc_GHAA_813_MONOMER.
- H(+) + a palmitoyl-[acp] + malonyl-CoA <-> a 3-oxo-stearoyl-[acp] + CoA + CO(2) in the intracellular. MNXR63788_i (EC 2.3.1.41), encoded by MetaCyc_GHAA_342_MONOMER.
- a palmitoyl-[acp] + a malonyl-[acp] <-> a 3-oxo-stearoyl-[acp] + CO(2) + holo-[acyl-carrier protein] in the intracellular. RXN3O-1803, no gene assigned.
- CO(2) + an acetoacetyl-[acp] + holo-[acyl-carrier protein] <-> acetyl-[acyl-carrier protein] + a malonyl-[acp] in the intracellular. MNXR47463_i (EC 2.3.1.41), no gene assigned.
- CO(2) + a 3-oxo-dodecanoyl-[acp] + holo-[acyl-carrier protein] <-> a decanoyl-[acp] + a malonyl-[acp] in the intracellular. MNXR37883_i (EC 2.3.1.41), no gene assigned.
- H(+) + NADH(2-) + a trans-Δ2-decenoyl-[acp] <-> a decanoyl-[acp] + NAD(+) in the intracellular. MNXR23951_i (EC 1.3.1.9), no gene assigned.
- H(+) + a decanoyl-[acp] + malonyl-CoA <-> CoA + CO(2) + a 3-oxo-dodecanoyl-[acp] in the intracellular. MNXR63795_i (EC 2.3.1.41), encoded by MetaCyc_GHAA_342_MONOMER.
- H(+) + oxalyl-CoA(5-) <-> CO(2) + formyl-CoA in the intracellular. MNXR62057_i (EC 4.1.1.8), encoded by MetaCyc_GHAA_3_MONOMER.
- formate + oxalyl-CoA(5-) <-> oxalate(2-) + formyl-CoA in the intracellular. MNXR63855_i (EC 2.8.3.16), encoded by MetaCyc_GHAA_895_MONOMER.
- H(+) + a dodecanoyl-[acp] + malonyl-CoA <-> CoA + CO(2) + a 3-oxo-myristoyl-[acp] in the intracellular. MNXR63796_i (EC 2.3.1.41), encoded by MetaCyc_GHAA_342_MONOMER.
- H(+) + a butyryl-[acp] + malonyl-CoA <-> CoA + CO(2) + a 3-oxo-hexanoyl-[acp] in the intracellular. MNXR63792_i (EC 2.3.1.41), encoded by MetaCyc_GHAA_342_MONOMER.
- CO(2) + a 3-oxo-hexanoyl-[acp] + holo-[acyl-carrier protein] <-> a butyryl-[acp] + a malonyl-[acp] in the intracellular. MNXR37880_i (EC 2.3.1.41), no gene assigned.
- H(+) + NADH(2-) + a crotonyl-[acp] <-> a butyryl-[acp] + NAD(+) in the intracellular. MNXR23948_i (EC 1.3.1.9), encoded by MetaCyc_GHAA_343_MONOMER.
- H(+) + NADH(2-) + a trans dodec-2-enoyl-[acp] <-> a dodecanoyl-[acp] + NAD(+) in the intracellular. MNXR23952_i (EC 1.3.1.9), no gene assigned.
- H2O + NAD(+) + 3-dimethylsulfoniopropionaldehyde <-> 2 H(+) + NADH(2-) + S,S-dimethyl-beta-propiothetin in the intracellular. MNXR24001_i (EC 1.2.1.3), encoded by MetaCyc_GHAA_184_MONOMER or MetaCyc_GHAA_185_MONOMER or MetaCyc_GHAA_634_MONOMER or MetaCyc_GHAA_867_MONOMER or MetaCyc_GHAA_1350_MONOMER.
- H(+) + NADH(2-) + a trans hexadecenoyl-[acp] <-> a palmitoyl-[acp] + NAD(+) in the intracellular. MNXR23954_i (EC 1.3.1.9), no gene assigned.
- 1-palmitoyl-sn-glycerol 3-phosphate + a palmitoyl-[acp] <-> dipalmitoyl phosphatidate + holo-[acyl-carrier protein] in the intracellular. MNXR38007_i (EC 2.3.1.51), no gene assigned.
- a cis-delta19-C38:1-[acp] + a malonyl-[acp] <-> a cis-delta21-3-oxo-C40:1-[acp] + CO(2) + holo-[acyl-carrier protein] in the intracellular. MNXR64018_i (EC 2.3.1.41), no gene assigned.
- a cis-delta7-C26:1-[acp] + a malonyl-[acp] <-> a cis-delta9-3-oxo-C28:1-[acp] + CO(2) + holo-[acyl-carrier protein] in the intracellular. MNXR64033_i (EC 2.3.1.41), no gene assigned.
- H(+) + a 2(R)-hydroperoxy fatty acid <-> CO(2) + H2O + fatty aldehyde in the intracellular. MNXR63219_i, no gene assigned.
- H2O + fatty aldehyde + NAD(+) <-> 2 H(+) + NADH(2-) + a straight chain 2,3,4-saturated fatty acid in the intracellular. MNXR64148_i (EC 1.2.1.-), no gene assigned.
- diphosphate(3-) + AMP + a straight chain 2,3,4-saturated fatty acyl CoA <-> CoA + ATP + a straight chain 2,3,4-saturated fatty acid in the intracellular. MNXR64149_i (EC 6.2.1.-), no gene assigned.
- H2O + D-glyceraldehyde 3-phosphate + NAD(+) <-> 2 H(+) + NADH(2-) + 3-phospho-D-glycerate in the intracellular. MNXR22555_i (EC 1.2.1.3), encoded by MetaCyc_GHAA_184_MONOMER or MetaCyc_GHAA_185_MONOMER or MetaCyc_GHAA_634_MONOMER or MetaCyc_GHAA_867_MONOMER or MetaCyc_GHAA_1350_MONOMER.
- 2 H(+) + NADH(2-) + (2-trans-6-trans)-farnesoate <-> (2E,6E)-farnesal + H2O + NAD(+) in the intracellular. MNXR62414_i (EC 1.2.1.3), encoded by MetaCyc_GHAA_184_MONOMER or MetaCyc_GHAA_185_MONOMER or MetaCyc_GHAA_634_MONOMER or MetaCyc_GHAA_867_MONOMER or MetaCyc_GHAA_1350_MONOMER.
- H2O + octanal + NAD(+) <-> 2 H(+) + NADH(2-) + octanoate in the intracellular. MNXR20704_i (EC 1.2.1.3), encoded by MetaCyc_GHAA_184_MONOMER or MetaCyc_GHAA_185_MONOMER or MetaCyc_GHAA_634_MONOMER or MetaCyc_GHAA_867_MONOMER or MetaCyc_GHAA_1350_MONOMER.
- NADH(2-) + H2O <-> (6R)-6beta-hydroxy-1,4,5,6-tetrahydronicotinamide adenine dinucleotide in the intracellular. MNXR22349_i, no gene assigned.
- NADH(2-) + H2O <-> (6S)-6beta-hydroxy-1,4,5,6-tetrahydronicotinamide adenine dinucleotide in the intracellular. MNXR22348_i, no gene assigned.
- H2O + 2 NAD(+) + UDP-N-acetyl-alpha-D-mannosamine <-> 3 H(+) + 2 NADH(2-) + UDP-N-acetyl-beta-D-mannosaminouronate in the intracellular. MNXR64215_i (EC 1.1.1.-), encoded by MetaCyc_GHAA_1220_MONOMER.
- H(+) + UDP + beta-D-ManNAcA-(1->4)-alpha-D-GlcNAc-1-diphospho-ditrans,octacis-undecaprenol <-> N-acetyl-D-glucosaminyldiphospho-ditrans,octacis-undecaprenol + UDP-N-acetyl-beta-D-mannosaminouronate in the intracellular. MNXR56888_i (EC 2.4.1.180), no gene assigned.
- UDP-N-acetyl-alpha-D-glucosamine(2-) + ditrans,octacis-undecaprenyl phosphate <-> N-acetyl-D-glucosaminyldiphospho-ditrans,octacis-undecaprenol + UMP(2-) in the intracellular. UDP-N-acetyl-D-glucosamine:undecaprenyl-phosphate N-acetyl-D-glucosamine phosphotransferase (EC 2.7.8.33), no gene assigned.
- UDP-N-acetylmuramoyl-L-alanyl-D-glutamyl-6-carboxy-L-lysyl-D-alanyl-D-alanine + trans,octacis-decaprenyl phosphate <-> N-acetylmuramoyl-pentapeptide-diphospho-decaprenol + UMP(2-) in the intracellular. MNXR62269_i (EC 2.7.8.-), encoded by MetaCyc_GHAA_772_MONOMER.
- H(+) + N-acetylglucosamine--N-acetylmuramyl-(pentapeptide) pyrophosphoryl-decaprenol + UDP <-> N-acetylmuramoyl-pentapeptide-diphospho-decaprenol + UDP-N-acetyl-alpha-D-glucosamine(2-) in the intracellular. MNXR62270_i (EC 2.4.1.227), encoded by MetaCyc_GHAA_776_MONOMER.
- H(+) + N-acetylmuramoyl-L-alanyl-D-glutamyl-L-lysyl-D-alanine-diphosphoundecaprenyl-N-acetylglucosamine + UDP <-> N-acetylmuramoyl-L-alanyl-γ-D-glutamyl-L-lysyl- D-alanyl-diphosphoundecaprenol + UDP-N-acetyl-alpha-D-glucosamine(2-) in the intracellular. MNXR62354_i (EC 2.4.1.227), encoded by MetaCyc_GHAA_776_MONOMER.
- ditrans,octacis-undecaprenyl phosphate + UDP-N-acetylmuramoyl-L-alanyl-γ-D-glutamyl-L-lysyl-D-alanine <-> N-acetylmuramoyl-L-alanyl-γ-D-glutamyl-L-lysyl- D-alanyl-diphosphoundecaprenol + UMP(2-) in the intracellular. MNXR37391_i (EC 2.7.8.13), encoded by MetaCyc_GHAA_772_MONOMER.
- UMP(2-) + H2O <-> uridine + phosphate in the intracellular. RXN-14025, no gene assigned.
- H2O + uridine <-> uracil + aldehydo-D-ribose in the intracellular. MNXR6175_i (EC 3.2.2.3), no gene assigned.
- beta-D-ribose <-> aldehydo-D-ribose in the intracellular. MNXR24255_i, no gene assigned.
- H2O + cytidine <-> aldehydo-D-ribose + cytosine in the intracellular. MNXR5507_i (EC 3.2.2.-), no gene assigned.
- H2O + adenosine <-> adenine + aldehydo-D-ribose in the intracellular. MNXR20082_i (EC 3.2.2.7), no gene assigned.
- uracil + an AP(apurinic or apyrimidinic) site created by glycosylic bond cleavage <-> a DNA with uracil in the intracellular. MNXR24137_i (EC 3.2.2.27), encoded by MetaCyc_GHAA_564_MONOMER or MetaCyc_GHAA_721_MONOMER.
- H(+) + 2 H(+) + UMP(2-) + 2 phosphate <-> UTP (3-) + 2 H2O in the intracellular. MNXR14429_i (EC 3.1.3.2, 3.6.1.29, 3.6.1.5), no gene assigned.
- H2O + an oxidized flavodoxin + dUTP(3-) <-> UTP (3-) + a reduced flavodoxin in the intracellular. MNXR24364_i, no gene assigned.
- H2O + dCTP(3-) + an oxidized flavodoxin <-> a reduced flavodoxin + CTP(3-) in the intracellular. MNXR24363_i, no gene assigned.
- H2O + dATP + an oxidized flavodoxin <-> ATP + a reduced flavodoxin in the intracellular. MNXR24365_i, no gene assigned.
- H2O + dGTP(3-) + an oxidized flavodoxin <-> a reduced flavodoxin + GTP in the intracellular. MNXR24366_i, no gene assigned.
- 2 H2O + CTP(3-) <-> H(+) + 2 H(+) + CMP + 2 phosphate in the intracellular. MNXR9881_i (EC 3.6.1.5), no gene assigned.
- diphosphate(3-) + CMP-N-acyl-beta-neuraminate <-> N-acylneuraminate + CTP(3-) in the intracellular. CTP:N-acylneuraminate cytidylyltransferase (EC 2.7.7.43), encoded by MetaCyc_GHAA_110_MONOMER or MetaCyc_GHAA_105_MONOMER.
- H(+) + diphosphate(3-) + CMP-N-acetyl-beta-neuraminate <-> CTP(3-) + N-acetylneuraminate in the intracellular. MNXR63849_i (EC 2.7.7.43), encoded by MetaCyc_GHAA_105_MONOMER.
- H2O + N-acetyl-alpha-D-mannosamine + phosphoenolpyruvate <-> phosphate + N-acetylneuraminate in the intracellular. MNXR62044_i (EC 2.5.1.56), encoded by MetaCyc_GHAA_103_MONOMER or MetaCyc_GHAA_104_MONOMER or MetaCyc_GHAA_121_MONOMER.
- UDP-N-acetylmuramoyl-L-alanyl-gamma-D-glutamyl-L-lysyl-D-alanyl-D-alanine(3-) + ditrans,octacis-undecaprenyl phosphate <-> undecaprenyldiphosphonato-N-acetylmuramoyl-L-alanyl-D-gamma-glutamyl-L-lysyl-D-alanyl-D-alanine + UMP(2-) in the intracellular. MNXR36198_i (EC 2.7.8.13), encoded by MetaCyc_GHAA_772_MONOMER.
- 2 H(+) + NADH(2-) + 4-chlorosalicylate + dioxygen <-> CO(2) + H2O + 4-chlorocatechol + NAD(+) in the intracellular. MNXR24084_i (EC 1.14.13.1), encoded by MetaCyc_GHAA_718_MONOMER.
- 2 H(+) + NADH(2-) + 5-chlorosalicylate + dioxygen <-> CO(2) + H2O + 4-chlorocatechol + NAD(+) in the intracellular. MNXR24085_i (EC 1.14.13.1), encoded by MetaCyc_GHAA_718_MONOMER.
- 2 H(+) + NADH(2-) + 5-methylsalicylate + dioxygen <-> CO(2) + H2O + NAD(+) + 4-methylcatechol in the intracellular. MNXR20832_i (EC 1.14.13.1), encoded by MetaCyc_GHAA_718_MONOMER.
- DNA + NAD(+) + (deoxynucleotides)(m) <-> AMP + beta-nicotinamide D-ribonucleotide + (deoxynucleotides)(m) in the intracellular. MNXR61938_i (EC 6.5.1.2), encoded by MetaCyc_GHAA_784_MONOMER.
- H(+) + NADH(2-) + an [eIF5A-precursor]-N-(4-aminobutylidene)-lysine <-> an [eIF5A-precursor]-deoxyhypusine + NAD(+) in the intracellular. [eIF5A-precursor]-deoxyhypusine:NAD+ oxidoreductase (EC 2.5.1.46), encoded by MetaCyc_GHAA_323_MONOMER.
- H(+) + an [eIF5A-precursor]-deoxyhypusine + propane-1,3-diamine <-> spermidine(3+) + an [eIF5A-precursor]-lysine in the intracellular. MNXR19533_i (EC 2.5.1.46), encoded by MetaCyc_GHAA_323_MONOMER.
- an [eIF5A-precursor]-lysine + a [protein]-N-(4-aminobutylidene)-lysine <-> a [protein]-L-lysine + an [eIF5A-precursor]-N-(4-aminobutylidene)-lysine in the intracellular. MNXR62977_i, encoded by MetaCyc_GHAA_323_MONOMER.
- H(+) + propane-1,3-diamine + a [protein]-N-(4-aminobutylidene)-lysine <-> N-[(E)-4-ammoniobutylidene]propane-1,3-diaminium + a [protein]-L-lysine in the intracellular. MNXR62976_i, encoded by MetaCyc_GHAA_323_MONOMER.
- H(+) + NADH(2-) + N-[(E)-4-ammoniobutylidene]propane-1,3-diaminium <-> spermidine(3+) + NAD(+) in the intracellular. spermidine:NAD+ oxidoreductase (EC 2.5.1.46), encoded by MetaCyc_GHAA_323_MONOMER.
- diphosphate(3-) + AMP + octanoyl-CoA(4-) <-> CoA + ATP + octanoate in the intracellular. MNXR2041_i (EC 6.2.1.2, 6.2.1.3), no gene assigned.
- diphosphate(3-) + AMP + eicosapentaenoyl-CoA <-> CoA + all-cis-5,8,11,14,17-icosapentaenoate + ATP in the intracellular. MNXR62726_i (EC 6.2.1.3), encoded by MetaCyc_GHAA_529_MONOMER or MetaCyc_GHAA_530_MONOMER.
- caprate + CoA + ATP <-> diphosphate(3-) + AMP + decanoyl-CoA in the intracellular. MNXR1994_i (EC 6.2.1.3), no gene assigned.
- a 2-methyl branched 2,3,4-saturated fatty acid: + CoA + ATP <-> a 2-methyl branched 2,3,4-saturated fatty acyl-CoA: + diphosphate(3-) + AMP in the intracellular. RXN66-483, no gene assigned.
- diphosphate(3-) + AMP + linoleoyl-CoA(4-) <-> CoA + linoleate + ATP in the intracellular. MNXR2015_i (EC 6.2.1.3), encoded by MetaCyc_GHAA_529_MONOMER or MetaCyc_GHAA_530_MONOMER.
- diphosphate(3-) + AMP + a 3-methyl-branched 2,3,4-saturated fatty acyl-CoA <-> CoA + ATP + a 3-methyl-branched 2,3,4-saturated fatty acid in the intracellular. MNXR64141_i (EC 6.2.1.-), no gene assigned.
- diphosphate(3-) + AMP + acyl-CoA <-> CoA + ATP + oleate in the intracellular. MNXR22988_i (EC 6.2.1.3), encoded by MetaCyc_GHAA_529_MONOMER or MetaCyc_GHAA_530_MONOMER.
- diphosphate(3-) + AMP + oleoyl-CoA(4-) <-> CoA + ATP + oleate in the intracellular. MNXR2010_i (EC 6.2.1.3), encoded by MetaCyc_GHAA_529_MONOMER or MetaCyc_GHAA_530_MONOMER.
- H2O + an all-trans-retinyl ester <-> oleate + all-trans-retinol in the intracellular. MNXR22237_i (EC 3.1.1.1), encoded by MetaCyc_GHAA_522_MONOMER.
- diphosphate(3-) + (Z)-15-tetracosenoyl-CoA + AMP <-> CoA + ATP + nervonate in the intracellular. MNXR55353_i (EC 6.2.1.3), encoded by MetaCyc_GHAA_529_MONOMER or MetaCyc_GHAA_530_MONOMER.
- phytenate: C20H37O2 + ATP + CoA <-> phytenoyl-CoA: C41H68N7O17P3S + AMP + diphosphate(3-) in the intracellular. RXN66-480, encoded by MetaCyc_GHAA_529_MONOMER or MetaCyc_GHAA_530_MONOMER.
- pristanate + CoA + ATP <-> pristanoyl-CoA + diphosphate(3-) + AMP in the intracellular. RXN66-484, no gene assigned.
- diphosphate(3-) + AMP + 3-[(3aS,4S,7aS)-7a-methyl-1,5-dioxo-octahydro-1H-inden-4-yl]propanoyl-CoA <-> CoA + ATP + 9,17-dioxo-1,2,3,4,10,19-hexanorandrostan-5-oate in the intracellular. MNXR22341_i (EC 6.2.1.3), encoded by MetaCyc_GHAA_529_MONOMER or MetaCyc_GHAA_530_MONOMER.
- 2 H(+) + 3-oxocholest-4-en-26-oate + CoA + ATP <-> diphosphate(3-) + AMP + 3-oxocholest-4-en-26-oyl-CoA in the intracellular. MNXR62670_i (EC 6.2.1.3), encoded by MetaCyc_GHAA_529_MONOMER or MetaCyc_GHAA_530_MONOMER.
- H(+) + diphosphate(3-) + GTP <-> H(+) + guanosine 3'-diphosphate 5'-triphosphate + H2O in the intracellular. MNXR63945_i (EC 3.1.7.2), encoded by MetaCyc_GHAA_982_MONOMER.
- 2 H(+) + diphosphate(3-) + AMP + a [tRNAIle2]-2-lysidine34 <-> a [tRNAIle2]-cytidine34 + ATP + L-lysinium(1+) in the intracellular. MNXR63196_i (EC 6.3.4.19), encoded by MetaCyc_GHAA_1451_MONOMER.
- a biotinylated [BCCP monomer] + diphosphate(3-) + AMP <-> a [biotin-carboxyl-carrier protein monomer] + ATP + biotin in the intracellular. MNXR20176_i (EC 6.3.4.15), encoded by MetaCyc_GHAA_1040_MONOMER.
- diphosphate(3-) + AMP + [propionyl-CoA:carbon-dioxide ligase (ADP-forming)] <-> apo-[propionyl-CoA:carbon-dioxide ligase (ADP-forming)] + ATP + biotin in the intracellular. Biotin:apo-[propionyl-CoA:carbon-dioxide ligase (ADP-forming)] (EC 6.3.4.10), encoded by MetaCyc_GHAA_1040_MONOMER.
- ATP + biotin + a calmodulin L-lysine <-> diphosphate(3-) + AMP + [3-methylcrotonoyl-CoA:carbon-dioxide ligase(ADP-forming)] in the intracellular. Biotin:apo[methylmalonyl-CoA:pyruvate carboxyltransferase] ligase (AMP-forming) (EC 6.3.4.11, 6.3.4.9), encoded by MetaCyc_GHAA_1040_MONOMER.
- diphosphate(3-) + AMP + [methylmalonyl-CoA:pyruvate carboxytransferase] <-> a apo-[methylmalonyl-CoA:pyruvate carboxytransferase] + ATP + biotin in the intracellular. MNXR20058_i (EC 6.3.4.9), encoded by MetaCyc_GHAA_1040_MONOMER.
- diphosphate(3-) + AMP + a (R)-2-hydroxy straight chain 2,3,4-saturated fatty acyl CoA <-> CoA + ATP + a (R)-2-hydroxy straight chain 2,3,4-saturated fatty acid in the intracellular. MNXR64146_i (EC 6.2.1.-), no gene assigned.
- 2 Geranylgeranyl diphosphate <-> 2 diphosphate(3-) + all-trans-phytoene in the intracellular. geranylgeranyl-diphosphate:geranylgeranyl-diphosphate geranylgeranyltransferase (EC 2.5.1.-, 2.5.1.99), encoded by MetaCyc_GHAA_705_MONOMER.
- 4-hydroxybenzoate + all-trans-Heptaprenyl diphosphate <-> diphosphate(3-) + 3-heptaprenyl-4-hydroxybenzoate in the intracellular. MNXR63715_i (EC 2.5.1.39), encoded by MetaCyc_GHAA_678_MONOMER.
- H(+) + diphosphate(3-) + 3-decaprenyl-4-hydroxybenzoate <-> 4-hydroxybenzoate + all-trans-decaprenyl diphosphate in the intracellular. MNXR56197_i (EC 2.5.1.39), encoded by MetaCyc_GHAA_678_MONOMER.
- 4-hydroxybenzoate + a polyisoprenyl diphosphate <-> diphosphate(3-) + a 4-hydroxy-3-polyprenylbenzoate in the intracellular. MNXR21421_i (EC 2.5.1.39), encoded by MetaCyc_GHAA_678_MONOMER.
- diphosphate(3-) + AMP + acetoacetyl-CoA <-> CoA + acetoacetate + ATP in the intracellular. MNXR61848_i (EC 6.2.1.16), encoded by MetaCyc_GHAA_1126_MONOMER.
- acetoacetate + butanoyl-CoA <-> butyrate + acetoacetyl-CoA in the intracellular. MNXR61623_i (EC 2.8.3.9), no gene assigned.
- 2 trans,trans,cis-Geranylgeranyl diphosphate <-> 2 diphosphate(3-) + 15-cis-phytoene in the intracellular. MNXR62927_i (EC 2.5.1.32), encoded by MetaCyc_GHAA_705_MONOMER or MetaCyc_GHAA_704_MONOMER.
- plastoquinol-9 + 15,9'-di-cis-phytofluene <-> plastoquinone-9 + 15-cis-phytoene in the intracellular. MNXR22014_i (EC 1.3.5.5), encoded by MetaCyc_GHAA_706_MONOMER.
- plastoquinol-9 + 9,9',15-tri-cis-zeta-carotene <-> plastoquinone-9 + 15,9'-di-cis-phytofluene in the intracellular. MNXR22015_i (EC 1.3.5.5), encoded by MetaCyc_GHAA_706_MONOMER.
- 2 plastoquinol-9 + 9,9',15-tri-cis-zeta-carotene <-> 2 plastoquinone-9 + 15-cis-phytoene in the intracellular. MNXR21412_i (EC 1.3.5.5), encoded by MetaCyc_GHAA_706_MONOMER.
- diphosphate(3-) + RNA <-> RNA + ribonucleoside triphosphate in the intracellular. MNXR14612_i (EC 2.7.7.48, 2.7.7.6), encoded by MetaCyc_GHAA_894_MONOMER or MetaCyc_GHAA_1228_MONOMER or MetaCyc_GHAA_1256_MONOMER or MetaCyc_GHAA_1257_MONOMER.
- RNA + ribonucleoside diphosphate <-> RNA + phosphate in the intracellular. MNXR17217_i (EC 2.7.7.56, 2.7.7.8), encoded by MetaCyc_GHAA_725_MONOMER or MetaCyc_GHAA_373_MONOMER or MetaCyc_GHAA_345_MONOMER.
- H(+) + ATP + ribonucleoside diphosphate <-> ribonucleoside triphosphate + ADP in the intracellular. ATP:nucleoside-diphosphate phosphotransferase (EC 2.7.4.6), encoded by MetaCyc_GHAA_960_MONOMER.
- H2O + ribonucleoside triphosphate <-> 2 H(+) + ribonucleoside diphosphate + phosphate in the intracellular. NTP phosphohydrolase (EC 3.6.1.15, 3.6.4.13), encoded by MetaCyc_GHAA_372_MONOMER.
- thioredoxin + ribonucleoside diphosphate <-> thioredoxin disulfide + H2O + 2'-deoxyribonucleoside diphosphate in the intracellular. 2'-Deoxyribonucleoside diphosphate:oxidized-thioredoxin 2'-oxidoreductase (EC 1.17.4.1), encoded by MetaCyc_GHAA_968_MONOMER or MetaCyc_GHAA_1318_MONOMER or MetaCyc_GHAA_1319_MONOMER.
- thioredoxin <-> thioredoxin disulfide + 2 e(-) in the intracellular. MNXR64198_i, no gene assigned.
- thioredoxin + a protein-L-methionine-(R)-S-oxide <-> thioredoxin disulfide + H2O + L-methionine zwitterion in the intracellular. MNXR61474_i (EC 1.8.4.12), encoded by MetaCyc_GHAA_344_MONOMER or MetaCyc_GHAA_820_MONOMER.
- H(+) + 2 L-methionine zwitterion <-> S-methyl-L-methionine zwitterion + homocysteine zwitterion in the intracellular. MNXR2930_i (EC 2.1.1.10), encoded by MetaCyc_GHAA_847_MONOMER.
- thioredoxin + a protein-L-methionine-(S)-S-oxide <-> thioredoxin disulfide + H2O + L-methionine zwitterion in the intracellular. MNXR63596_i (EC 1.8.4.11), encoded by MetaCyc_GHAA_304_MONOMER.
- H2O + a protein with N-terminal methionine <-> L-methionine zwitterion + a peptide in the intracellular. MNXR61744_i (EC 3.4.11.18), encoded by MetaCyc_GHAA_1289_MONOMER.
- H(+) + S-adenosyl-L-homocysteine + 5'-deoxyadenosine + L-methionine zwitterion + an unsulfurated sulfur acceptor + 2-methylthio-N-6-isopentyl adenosine-37 tRNA <-> 2 S-adenosyl-L-methionine + N-6-isopentyl adenosine-37 tRNA + S-sulfanyl-[acceptor] in the intracellular. MNXR49860_i (EC 2.8.1.-), encoded by MetaCyc_GHAA_482_MONOMER.
- an L-cysteine desulfurase + S-sulfanyl-[acceptor] <-> an [L-cysteine desulfurase]-S-sulfanyl-L-cysteine + a sulfur acceptor in the intracellular. MNXR49618_i, encoded by MetaCyc_GHAA_1359_MONOMER.
- L-cysteine zwitterion + an L-cysteine desulfurase <-> L-alanine zwitterion + an [L-cysteine desulfurase]-S-sulfanyl-L-cysteine in the intracellular. MNXR24160_i (EC 2.8.1.7), encoded by MetaCyc_GHAA_1359_MONOMER.
- AMP + an L-cysteine desulfurase + a thiocarboxy-adenylated-[ThiS-Protein] <-> an [L-cysteine desulfurase]-S-sulfanyl-L-cysteine + a carboxy-adenylated-[ThiS sulfur-carrier protein] in the intracellular. MNXR22265_i, no gene assigned.
- a ThiI sulfur-carrier protein + AMP + a thiocarboxy-adenylated-[ThiS-Protein] <-> a [ThiI sulfur-carrier protein]-S-sulfanylcysteine + a carboxy-adenylated-[ThiS sulfur-carrier protein] in the intracellular. MNXR24016_i, no gene assigned.
- L-cysteine zwitterion + a [ThiI sulfur-carrier protein]-L-cysteine <-> a [ThiI sulfur-carrier protein]-S-sulfanylcysteine + L-alanine zwitterion in the intracellular. MNXR49832_i (EC 2.8.1.7), encoded by MetaCyc_GHAA_1359_MONOMER.
- H(+) + L-cysteine zwitterion + a sulfur acceptor <-> L-alanine zwitterion + S-sulfanyl-[acceptor] in the intracellular. MNXR62633_i (EC 2.8.1.7), encoded by MetaCyc_GHAA_1359_MONOMER.
- S-adenosyl-L-homocysteine + N7-methylguanine46 in tRNA <-> guanine46 in tRNA + S-adenosyl-L-methionine in the intracellular. MNXR24845_i (EC 2.1.1.33), encoded by MetaCyc_GHAA_351_MONOMER.
- H(+) + DNA-6-Methyl-Amino-Purines + S-adenosyl-L-homocysteine <-> DNA-Adenines + S-adenosyl-L-methionine in the intracellular. R02961 (EC 2.1.1.72), encoded by MetaCyc_GHAA_719_MONOMER.
- H(+) + S-adenosyl-L-homocysteine + a DNA-N4-methylcytosine <-> DNA-Cytosines + S-adenosyl-L-methionine in the intracellular. MNXR61481_i (EC 2.1.1.113), encoded by MetaCyc_GHAA_719_MONOMER.
- H(+) + S-adenosyl-L-homocysteine + ubiquinol-9 <-> S-adenosyl-L-methionine + 3-demethylubiquinol-9 in the intracellular. MNXR35271_i (EC 2.1.1.64), encoded by MetaCyc_GHAA_152_MONOMER.
- H(+) + ubiquinol-7 + S-adenosyl-L-homocysteine <-> S-adenosyl-L-methionine + 3-demethylubiquinol-7 in the intracellular. MNXR23718_i (EC 2.1.1.64), encoded by MetaCyc_GHAA_152_MONOMER.
- H(+) + S-adenosyl-L-homocysteine + ubiquinol-8 <-> S-adenosyl-L-methionine + 3-demethylubiquinol-8 in the intracellular. MNXR1632_i (EC 2.1.1.64), no gene assigned.
- H(+) + S-adenosyl-L-homocysteine + ubiquinol-6 <-> S-adenosyl-L-methionine + 3-demethylubiquinol-6 in the intracellular. MNXR13760_i (EC 2.1.1.64), encoded by MetaCyc_GHAA_152_MONOMER.
- H(+) + S-adenosyl-L-homocysteine + ubiquinol-10 <-> S-adenosyl-L-methionine + 3-demethylubiquinol-10 in the intracellular. MNXR23725_i (EC 2.1.1.64), no gene assigned.
- H(+) + S-adenosyl-L-homocysteine + N1-methylguanine37 in tRNA <-> guanine37 in tRNA + S-adenosyl-L-methionine in the intracellular. MNXR57540_i (EC 2.1.1.228), encoded by MetaCyc_GHAA_475_MONOMER.
- H(+) + menaquinone-7 + S-adenosyl-L-homocysteine <-> demethylmenaquinone-7 + S-adenosyl-L-methionine in the intracellular. MNXR23690_i (EC 2.1.1.163), encoded by MetaCyc_GHAA_80_MONOMER or MetaCyc_GHAA_334_MONOMER.
- H(+) + S-adenosyl-L-homocysteine + menaquinol-6 <-> S-adenosyl-L-methionine + demethylmenaquinol-6 in the intracellular. MNXR23710_i (EC 2.1.1.163), encoded by MetaCyc_GHAA_80_MONOMER or MetaCyc_GHAA_334_MONOMER.
- H(+) + S-adenosyl-L-homocysteine + menaquinol-8 <-> S-adenosyl-L-methionine + 2-demethylmenaquinol-8 in the intracellular. MNXR710_i (EC 2.1.1.163), encoded by MetaCyc_GHAA_80_MONOMER or MetaCyc_GHAA_334_MONOMER.
- protein polypeptide chain <-> a peptide in the intracellular. MNXR61742_i (EC 3.4.11.15, 3.4.11.20, 3.4.11.21, 3.4.11.3, 3.4.11.6, 3.4.18.1, 3.4.21.-, 3.4.21.1, 3.4.21.10, 3.4.21.100, 3.4.21.102, 3.4.21.103, 3.4.21.106, 3.4.21.107, 3.4.21.108, 3.4.21.109, 3.4.21.112, 3.4.21.117, 3.4.21.118, 3.4.21.12, 3.4.21.19, 3.4.21.2, 3.4.21.20, 3.4.21.25, 3.4.21.26, 3.4.21.3, 3.4.21.34, 3.4.21.35, 3.4.21.36, 3.4.21.37, 3.4.21.39, 3.4.21.4, 3.4.21.48, 3.4.21.49, 3.4.21.50, 3.4.21.53, 3.4.21.57, 3.4.21.59, 3.4.21.61, 3.4.21.62, 3.4.21.63, 3.4.21.64, 3.4.21.65, 3.4.21.66, 3.4.21.67, 3.4.21.70, 3.4.21.71, 3.4.21.76, 3.4.21.78, 3.4.21.79, 3.4.21.80, 3.4.21.81, 3.4.21.82, 3.4.21.90, 3.4.21.91, 3.4.21.92, 3.4.21.93, 3.4.21.94, 3.4.21.96, 3.4.21.97, 3.4.21.99, 3.4.22.1, 3.4.22.10, 3.4.22.15, 3.4.22.16, 3.4.22.2, 3.4.22.25, 3.4.22.27, 3.4.22.3, 3.4.22.30, 3.4.22.31, 3.4.22.32, 3.4.22.33, 3.4.22.34, 3.4.22.35, 3.4.22.37, 3.4.22.38, 3.4.22.39, 3.4.22.41, 3.4.22.42, 3.4.22.43, 3.4.22.44, 3.4.22.46, 3.4.22.47, 3.4.22.48, 3.4.22.50, 3.4.22.51, 3.4.22.52, 3.4.22.6, 3.4.22.67, 3.4.22.7, 3.4.22.8, 3.4.23.1, 3.4.23.12, 3.4.23.16, 3.4.23.18, 3.4.23.19, 3.4.23.2, 3.4.23.20, 3.4.23.21, 3.4.23.22, 3.4.23.23, 3.4.23.24, 3.4.23.25, 3.4.23.26, 3.4.23.28, 3.4.23.29, 3.4.23.3, 3.4.23.30, 3.4.23.31, 3.4.23.32, 3.4.23.34, 3.4.23.40, 3.4.23.41, 3.4.23.42, 3.4.23.44, 3.4.23.47, 3.4.23.49, 3.4.23.5, 3.4.24.1, 3.4.24.11, 3.4.24.12, 3.4.24.15, 3.4.24.17, 3.4.24.18, 3.4.24.20, 3.4.24.21, 3.4.24.22, 3.4.24.23, 3.4.24.24, 3.4.24.25, 3.4.24.26, 3.4.24.27, 3.4.24.28, 3.4.24.29, 3.4.24.30, 3.4.24.31, 3.4.24.33, 3.4.24.34, 3.4.24.35, 3.4.24.36, 3.4.24.37, 3.4.24.38, 3.4.24.39, 3.4.24.40, 3.4.24.41, 3.4.24.42, 3.4.24.43, 3.4.24.44, 3.4.24.45, 3.4.24.46, 3.4.24.47, 3.4.24.48, 3.4.24.49, 3.4.24.50, 3.4.24.51, 3.4.24.52, 3.4.24.53, 3.4.24.54, 3.4.24.6, 3.4.24.60, 3.4.24.61, 3.4.24.62, 3.4.24.63, 3.4.24.65, 3.4.24.66, 3.4.24.67, 3.4.24.69, 3.4.24.72, 3.4.24.73, 3.4.24.74, 3.4.24.78, 3.4.24.81, 3.4.24.83, 3.4.24.85, 3.4.25.1, 5.3.4.1), encoded by MetaCyc_GHAA_501_MONOMER or MetaCyc_GHAA_1276_MONOMER or MetaCyc_GHAA_1274_MONOMER.